Folate Metabolism in an organism or community that the file does not name
Subsystem of CP063780 (sDiegoMart/coralme), a genome-scale metabolic model of an organism or community that the file does not name. It holds 9 reactions and 15 genes.
The model file names no subsystems; reactions are grouped by the subsystem or pathway that their identifiers have in BiGG, VMH, KEGG or MetaCyc, so a group may be only a fragment of its pathway.

- H2O + Nicotinamide adenine dinucleotide + Glycolaldehyde => 2 H+ + Nicotinamide adenine dinucleotide - reduced + Glycolate in the cytosol. Glycolaldehyde dehydrogenase (EC 1.2.1.21, 1.2.1.-), encoded by G_PA14_11810 or G_PA14_11810.
- ATP + 2 Amino 4 hydroxy 6 hydroxymethyl 7 8 dihydropteridine => H+ + AMP + 2 Amino 4 hydroxy 6 hydroxymethyl 7 8 dihydropteridine diphosphate in the cytosol. 2-amino-4-hydroxy-6-hydroxymethyldihydropteridine diphosphokinase (EC 2.7.6.3), encoded by G_PA14_62570 or G_PA14_07600.
- 4-Aminobenzoate + 2 Amino 4 hydroxy 6 hydroxymethyl 7 8 dihydropteridine diphosphate => Diphosphate + Dihydropteroate in the cytosol. Dihydropteroate synthase (EC 2.5.1.15), encoded by G_PA14_62850.
- 10-Formyltetrahydrofolate + H2O => H+ + Formate + 5,6,7,8-Tetrahydrofolate in the cytosol. Formyltetrahydrofolate deformylase (EC 3.5.1.10), encoded by G_PA14_56060 or G_PA14_71530.
- Nicotinamide adenine dinucleotide + Glycine + 5,6,7,8-Tetrahydrofolate => Ammonium + Nicotinamide adenine dinucleotide - reduced + CO2 + 5,10-Methylenetetrahydrofolate in the cytosol. Glycine Cleavage System (EC 1.4.4.2, 1.8.1.4, 2.1.2.10), encoded by (G_PA14_68860 and G_PA14_68850 and G_PA14_68870 and G_PA14_43970) or (G_PA14_32985 and G_PA14_33000 and G_PA14_33040 and G_PA14_43970).
- 2 H+ + Nicotinamide adenine dinucleotide phosphate - reduced + 5,10-Methylenetetrahydrofolate => Nicotinamide adenine dinucleotide phosphate + 5-Methyltetrahydrofolate in the cytosol. 5 10 methylenetetrahydrofolatereductase  NADPH (EC 1.5.1.20), encoded by G_PA14_05590.
- Nicotinamide adenine dinucleotide phosphate + 5,10-Methylenetetrahydrofolate <=> Nicotinamide adenine dinucleotide phosphate - reduced + 5,10-Methenyltetrahydrofolate in the cytosol. Methylenetetrahydrofolate dehydrogenase (NADP) (EC 1.5.1.5, 3.5.4.9), encoded by G_PA14_41350.
- H2O + 5,10-Methenyltetrahydrofolate <=> 10-Formyltetrahydrofolate + H+ in the cytosol. Methenyltetrahydrofolate cyclohydrolase (EC 1.5.1.15, 3.5.4.9, 1.5.1.5), encoded by G_PA14_41350.
- 2 H+ + Nicotinamide adenine dinucleotide - reduced + 5,10-Methylenetetrahydrofolate => Nicotinamide adenine dinucleotide + 5-Methyltetrahydrofolate in the cytosol. 5,10-methylenetetrahydrofolate reductase (NADH) (EC 1.5.1.20), encoded by G_PA14_05590.

Genes: G_PA14_62850, G_PA14_56060, G_PA14_71530, G_PA14_11810, G_PA14_62570, G_PA14_07600, G_PA14_41350, G_PA14_05590, G_PA14_68860, G_PA14_68850, G_PA14_68870, G_PA14_43970, G_PA14_32985, G_PA14_33000, G_PA14_33040